Sphingolipid metabolism in Lactobacillus taiwanensis
Subsystem of Lactobacillus taiwanensis strain 609u (Tjmoutinho/Lactobacillus), a genome-scale metabolic model of Lactobacillus taiwanensis. It holds 3 reactions and 2 genes.
The model file names no subsystems; reactions are grouped by the subsystem or pathway that their identifiers have in BiGG, VMH, KEGG or MetaCyc, so a group may be only a fragment of its pathway.

- H2O + LacCer <=> Galactose + Glucocerebroside in the cytosol. beta-D-Galactosyl-1,4-beta-D-glucosylceramide galactohydrolase (EC 3.2.1.23), encoded by 508451_._3_._peg_._247.
- H2O + LacCer <=> beta D-Galactose + Glucocerebroside in the cytosol. beta-D-Galactosyl-1,4-beta-D-glucosylceramide galactohydrolase (EC 3.2.1.23), encoded by 508451_._3_._peg_._247.
- H2O + Sphingomyelin <=> H+ + Ceramide + Phosphocholine in the cytosol. Sphingomyelin cholinephosphohydrolase (EC 3.1.4.12), encoded by 508451_._3_._peg_._1810.